# Biosynthesis of various plant secondary metabolites - Rhizobium leguminosarum bv. trifolii WSM1689
KEGG pathway rlb00999
Organism: Rhizobium leguminosarum bv. trifolii WSM1689 (Prokaryotes > Bacteria > Alphaproteobacteria > Rhizobium)
Genes are placed on KEGG's reference pathway by orthology. The organism may not use every step.
Class: Metabolism > Biosynthesis of other secondary metabolites

[Reactions]
  L-Methionine => S-Adenosyl-L-methionine. Orthophosphate + Diphosphate + S-Adenosyl-L-methionine <=> ATP + L-Methionine + H2O (R00177, EC 2.5.1.6). Catalysed by S-adenosylmethionine synthetase: RLEG3_10025.
  cis-beta-D-Glucosyl-2-hydroxycinnamate => cis-2-Hydroxycinnamate. cis-beta-D-Glucosyl-2-hydroxycinnamate + H2O <=> cis-2-Hydroxycinnamate + D-Glucose (R04998, EC 3.2.1.21). Catalysed by beta-glucosidase: RLEG3_07245; beta-glucosidase: RLEG3_29575.
  3-Dehydroshikimate => 3,5-Dehydroshikimate. 3-Dehydroshikimate + NADP+ <=> 3,5-Dehydroshikimate + NADPH + H+ (R12885, EC 1.1.1.25). Catalysed by shikimate dehydrogenase: RLEG3_32285.
